Vitamin B6 metabolism in Spiribacter salinus M19-40
Subsystem of KBase model GCF_000319575.2, a genome-scale metabolic model of Spiribacter salinus M19-40. It holds 8 reactions and 8 genes.
The model file names no subsystems; reactions are grouped by the subsystem or pathway that their identifiers have in BiGG, VMH, KEGG or MetaCyc, so a group may be only a fragment of its pathway.

1. pyridoxine 5'-phosphate synthase (rxn04070_c0), EC 2.6.99.2
   1-deoxy-D-xylulose5-phosphate + 3-Amino-2-oxopropyl phosphate → 2 H2O + Phosphate + H+ + Pyridoxine phosphate  (cytosol)
   Genes: SPISAL_RS05565

2. Pyridoxine 5-phosphate:oxygen oxidoreductase (deaminating) (rxn00209_c0), EC 1.4.3.5
   O2 + Pyridoxine phosphate → Pyridoxal phosphate + H2O2  (cytosol)
   Genes: SPISAL_RS04705 and SPISAL_RS03065

3. D-erythrose 4-phosphate:NAD+ oxidoreductase (rxn01331_c0), EC 1.2.1.72
   H2O + NAD + D-Erythrose4-phosphate → NADH + 2 H+ + 4-Phosphoerythronate  (cytosol)
   Genes: SPISAL_RS01670 or SPISAL_RS03820

4. Pyridoxamine-5'-phosphate:oxygen oxidoreductase (deaminating) (rxn00208_c0), EC 1.4.3.5
   H2O + O2 + Pyridoxamine phosphate → NH3 + Pyridoxal phosphate + H2O2  (cytosol)
   Genes: SPISAL_RS04705 and SPISAL_RS03065

5. NAD-dependent threonine 4-phosphate dehydrogenase (rxn03951_c0), EC 1.1.1.262
   NAD + 4-(Phosphonooxy)-threonine ⇌ NADH + H+ + 2-Amino-3-oxo-4-phosphonooxybutyrate  (cytosol)
   Genes: SPISAL_RS07310

6. O-Phospho-4-hydroxy-L-threonine phospho-lyase (adding water) (rxn03446_c0), EC 4.2.3.1
   H2O + 4-(Phosphonooxy)-threonine → Phosphate + 4-Hydroxy-L-threonine  (cytosol)
   Genes: SPISAL_RS04425

7. O-Phospho-4-hydroxy-L-threonine:2-oxoglutarate aminotransferase (rxn03445_c0), EC 2.6.1.52
   2-Oxoglutarate + 4-(Phosphonooxy)-threonine ⇌ L-Glutamate + 2-Oxo-3-hydroxy-4-phosphobutanoate  (cytosol)
   Genes: SPISAL_RS03410

8. Pyridoxal 5-phosphate synthase (rxn05144_c0)
   L-Glutamine + Glyceraldehyde3-phosphate + D-Ribulose5-phosphate → 3 H2O + Phosphate + Pyridoxal phosphate + L-Glutamate + H+  (cytosol)